filtered-Reactions.tbl (DriesClose/Validation-PaRMMoSaHN): 4-amino-2-methyl-5-diphosphomethylpyrimidine biosynthesis
Organism: an organism or community that the file does not name
3 reactions and 3 genes.

- H2O + NAD + AIR → 4 H+ + NADH + 2 Formate + 4-Amino-5-phosphomethyl-2-methylpyrimidine in the cytosol. 4-amino-2-methyl-5-phosphomethylpyrimidine synthetase (EC 4.1.99.17), encoded by KMAKEL_06865.
- H+ + ATP + 4-Amino-5-phosphomethyl-2-methylpyrimidine ⇌ ADP + 4-Amino-2-methyl-5-diphosphomethylpyrimidine in the cytosol. ATP:4-amino-2-methyl-5-phosphomethylpyrimidine phosphotransferase (EC 2.7.4.7), encoded by KMAKEL_04665 or KMAKEL_20040.
- S-Adenosyl-L-methionine + AIR → 2 H+ + L-Methionine + Formate + 4-Amino-5-phosphomethyl-2-methylpyrimidine + 5'-Deoxyadenosine + CO in the cytosol. thiC (gene name) (EC 4.1.99.17), encoded by KMAKEL_06865.

Genes: KMAKEL_04665, KMAKEL_20040, KMAKEL_06865